Path2Models BMID000000140398: Propanoate metabolism
Organism: Spirochaeta thermophila (strain ATCC 49972 / DSM 6192 / RI 19.B1)
4 reactions and 7 genes.
The model assigns no subsystems; reactions are grouped by the KEGG pathway of their KEGG reaction, so a group may be only a fragment of its pathway. Arrows are two-way because the pipeline did not curate directions.

- H(+) + malonyl-CoA(5-) + ADP + phosphate <=> acetyl-CoA(4-) + ATP + bicarbonate in the intracellular. Acetyl-CoA:carbon-dioxide ligase (ADP-forming) (EC 6.4.1.2), encoded by STHERM_c08560 or STHERM_c08570 or STHERM_c08580 or STHERM_c08590. KEGG R00742.
- ATP + propionate <=> propanoyl phosphate + ADP in the intracellular. ATP:propanoate phosphotransferase (EC 2.7.2.1, 2.7.2.15), encoded by STHERM_c18290. KEGG R01353.
- CoA + propanoyl phosphate <=> propionyl-CoA(4-) + phosphate in the intracellular. propanoyl-CoA:phosphate propanoyltransferase (EC 2.3.1.8, 2.3.1.n10), encoded by STHERM_c08690. KEGG R00921.
- H(+) + NADH(2-) + propanal <=> propan-1-ol + NAD(+) in the intracellular. Propane-1,3-diol:NAD+ 1-oxidoreductase (EC 1.1.1.1, 1.1.1.202), encoded by MetaCyc_GI3Y_1750_MONOMER. KEGG R02377.